One subsystem of AGORA2 Shigella flexneri K 304, a genome-scale metabolic model of Shigella flexneri K 304, version 2.01: 10 reactions and 12 genes.

- L-Aspartate 4-semialdehyde + Pyruvate ⇌ 4-hydroxy-tetrahydrodipicolinate + Water + proton in the cytosol. 4-hydroxy-tetrahydrodipicolinate synthase, encoded by 766149.3.3232.peg.
- 4-hydroxy-tetrahydrodipicolinate + proton + Nicotinamide adenine dinucleotide - reduced ⇌ Water + Nicotinamide adenine dinucleotide + 2,3,4,5-Tetrahydrodipicolinate in the cytosol. 4-hydroxy-tetrahydrodipicolinate reductase, encoded by 766149.3.135.peg.
- Water + Succinyl-CoA + 2,3,4,5-Tetrahydrodipicolinate → Coenzyme A + N-Succinyl-2-L-amino-6-oxoheptanedioate in the cytosol. tetrahydrodipicolinate succinylase (EC 2.3.1.117), encoded by 766149.3.274.peg.
- 2-Oxoglutarate + N-Succinyl-LL-2,6-diaminoheptanedioate ⇌ L-glutamate + N-Succinyl-2-L-amino-6-oxoheptanedioate in the cytosol. succinyldiaminopimelate transaminase (EC 2.6.1.17), encoded by 766149.3.5037_8.peg.
- Water + N6-Acetyl-LL-2,6-diaminoheptanedioate ⇌ LL-2,6-Diaminoheptanedioate + Acetate in the cytosol. N-acetyl-L,L-diaminopimelate deacetylase (EC 3.5.1.47), encoded by 766149.3.1436_17.peg.
- LL-2,6-Diaminoheptanedioate ⇌ meso-2,6-Diaminoheptanedioate in the cytosol. diaminopimelate epimerase (EC 5.1.1.7), encoded by SFK304_RS07095.
- meso-2,6-Diaminoheptanedioate + proton → Carbon dioxide + L-lysine in the cytosol. diaminopimelate decarboxylase (EC 4.1.1.20), encoded by 766149.3.2903_21.peg or 766149.3.4501_22.peg or 766149.3.4502_22.peg.
- L-lysine ⇌ (3S)-3,6-Diaminohexanoate in the cytosol. Lysine 2,3-aminomutase (EC 5.4.3.2), encoded by SFK304_RS25895.
- proton + L-lysine → 1,5-Diaminopentane + Carbon dioxide in the cytosol. lysine decarboxylase (EC 4.1.1.18), encoded by SFK304_RS01465.
- Water + N-Succinyl-LL-2,6-diaminoheptanedioate → LL-2,6-Diaminoheptanedioate + Succinate in the cytosol. succinyl-diaminopimelate desuccinylase (EC 3.5.1.18), encoded by 766149.3.3224.peg.

Genes: 766149.3.135.peg, 766149.3.3232.peg, 766149.3.1436_17.peg, 766149.3.2903_21.peg, 766149.3.4501_22.peg, 766149.3.4502_22.peg, SFK304_RS07095, SFK304_RS25895, SFK304_RS01465, 766149.3.3224.peg, 766149.3.5037_8.peg, 766149.3.274.peg

Subsystem: Lysine metabolism